AGORA2 Staphylococcus sciuri subsp sciuri Z8: Squalene and cholesterol synthesis
Organism: Staphylococcus sciuri subsp sciuri Z8
6 reactions and 7 genes.

reaction | equation | compartment | EC | gene rule | PMID
Hydroxymethylglutaryl CoA reductase (ir) | 2 H+ + Hydroxymethylglutaryl-CoA + 2 NADH -> CoA + (R)-mevalonate + 2 NAD+ | cytosol | 1.1.1.88 | g.244081.CDS.2564 | -
Mevalonate Kinase (ATP) Cytosol | ATP + (R)-mevalonate -> (R)-5-phosphonatomevalonate(3-) + ADP + H+ | cytosol | - | g.244081.CDS.2219 or g.244081.CDS.301 | -
Phosphomevalonate Kinase, Cytosol | (R)-5-phosphonatomevalonate(3-) + ATP -> (R)-5-Diphosphomevalonate + ADP | cytosol | - | g.244081.CDS.2075 | -
Diphosphomevalonate Decarboxylase, Cytosol | (R)-5-Diphosphomevalonate + ATP -> ADP + CO2 + Isopentenyl diphosphate + phosphate | cytosol | - | g.244081.CDS.2143 | -
Isopentenyl-Diphosphate D-Isomerase | Isopentenyl diphosphate <-> Dimethylallyl diphosphate | cytosol | 5.3.3.2 | g.244081.CDS.2058 | -
Hydroxymethylglutaryl CoA synthase | CoA + H+ + Hydroxymethylglutaryl-CoA <-> Acetoacetyl-CoA + Acetyl-CoA + H2O | cytosol | 2.3.3.10 | g.244081.CDS.2261 | -

Genes: g.244081.CDS.2143, g.244081.CDS.2564, g.244081.CDS.2261, g.244081.CDS.2058, g.244081.CDS.2219, g.244081.CDS.301, g.244081.CDS.2075